One subsystem of Path2Models BMID000000142562, a genome-scale metabolic model of Mycoplasma genitalium M6282: 2 reactions and 1 gene.
The model assigns no subsystems; reactions are grouped by the KEGG pathway of their KEGG reaction, so a group may be only a fragment of its pathway. Arrows are two-way because the pipeline did not curate directions.

reaction | equation | compartment | EC | gene rule | PMID
5,10-Methylenetetrahydrofolate:glycine hydroxymethyltransferase | (6R)-5,10-methylenetetrahydrofolate + H2O + glycine ⇌ L-serine + (6S)-5,6,7,8-tetrahydrofolate | intracellular | 2.1.2.1 | CM3_02480 | -
L-Serine:glyoxylate aminotransferase | L-serine + glyoxylate ⇌ glycine + 3-hydroxypyruvate | intracellular | 2.6.1.45 | CM3_02480 | -

Subsystem: Glyoxylate and dicarboxylate metabolism